One subsystem of Path2Models BMID000000142687, a genome-scale metabolic model of Streptococcus equi subsp. zooepidemicus (strain ATCC 35246 / C74-63): 21 reactions and 14 genes.
The model assigns no subsystems; reactions are grouped by the KEGG pathway of their KEGG reaction, so a group may be only a fragment of its pathway. Arrows are two-way because the pipeline did not curate directions.

- H2O + L-glutamine zwitterion + 5-phosphoribosyl diphosphate <-> diphosphate(3-) + 5-phosphonato-D-ribosylaminium(1-) + L-glutamate in the intracellular. 5-phosphoribosylamine:diphosphate phospho-alpha-D-ribosyltransferase (glutamate-amidating) (EC 2.4.2.14), encoded by SeseC_00030. KEGG R01072.
- H2O + 2 ATP + L-glutamine zwitterion + bicarbonate <-> 2 H(+) + carbamoyl phosphate(2-) + 2 ADP + L-glutamate + phosphate in the intracellular. hydrogen-carbonate:L-glutamine amido-ligase (ADP-forming, carbamate-phosphorylating) (EC 6.3.5.5), encoded by SeseC_01475 or SeseC_01477. KEGG R00575.
- H(+) + N-carbamoyl-L-aspartate(2-) + phosphate <-> carbamoyl phosphate(2-) + L-aspartate(1-) in the intracellular. carbamoyl-phosphate:L-aspartate carbamoyltransferase (EC 2.1.3.2), encoded by SeseC_01479. KEGG R01397.
- H(+) + IMP(2-) + L-aspartate(1-) + GTP <-> 2 H(+) + GDP(2-) + N(6)-(1,2-dicarboxylatoethyl)-AMP(4-) + phosphate in the intracellular. IMP:L-aspartate ligase (GDP-forming) (EC 6.3.4.4), encoded by SeseC_02463. KEGG R01135.
- AMP + fumarate(2-) <-> N(6)-(1,2-dicarboxylatoethyl)-AMP(4-) in the intracellular. N6-(1,2-dicarboxyethyl)AMP AMP-lyase (fumarate-forming) (EC 4.3.2.2), encoded by SeseC_00043. KEGG R01083.
- H(+) + diphosphate(3-) + AMP + L-asparagine zwitterion <-> NH4(+) + ATP + L-aspartate(1-) in the intracellular. L-aspartate:ammonia ligase (AMP-forming) (EC 6.3.1.1, 6.3.5.4), encoded by SeseC_00696 or SeseC_00449. KEGG R00483.
- NH4(+) + L-aspartate(1-) <-> L-asparagine zwitterion + H2O in the intracellular. L-Asparagine amidohydrolase (EC 3.5.1.1, 3.5.1.38, 3.5.5.4), encoded by SeseC_00449 or SeseC_00696. KEGG R00485.
- H2O + ATP + L-glutamine zwitterion + L-aspartate(1-) <-> H(+) + diphosphate(3-) + AMP + L-asparagine zwitterion + L-glutamate in the intracellular. L-aspartate:L-glutamine amido-ligase (AMP-forming) (EC 6.3.5.4), encoded by SeseC_00449 or SeseC_00696. KEGG R00578.
- pyruvate + L-glutamate <-> 2-oxoglutarate + L-alanine zwitterion in the intracellular. L-Alanine:2-oxoglutarate aminotransferase (EC 2.6.1.2), encoded by SeseC_00453. KEGG R00258.
- H2O + NADP(+) + L-glutamate <-> H(+) + NH4(+) + 2-oxoglutarate + NADPH in the intracellular. L-Glutamate:NADP+ oxidoreductase (deaminating) (EC 1.4.1.13, 1.4.1.2, 1.4.1.3, 1.4.1.4), encoded by SeseC_01432. KEGG R00248.
- H2O + NAD(+) + L-glutamate <-> H(+) + NADH(2-) + NH4(+) + 2-oxoglutarate in the intracellular. L-glutamate:NAD+ oxidoreductase (deaminating) (EC 1.4.1.2, 1.4.1.3, 1.4.1.4), encoded by SeseC_01432. KEGG R00243.
- H(+) + NADH(2-) + 2-oxoglutarate + L-glutamine zwitterion <-> NAD(+) + 2 L-glutamate in the intracellular. L-glutamate:NAD+ oxidoreductase (transaminating) (EC 1.4.1.14), encoded by SeseC_01432. KEGG R00093.
- H(+) + L-glutamine zwitterion + ADP + phosphate <-> NH4(+) + ATP + L-glutamate in the intracellular. L-Glutamate:ammonia ligase (ADP-forming) (EC 6.3.1.2), encoded by SeseC_00331. KEGG R00253.
- L-glutamine zwitterion + beta-D-fructofuranose 6-phosphate(2-) <-> 2-ammonio-2-deoxy-D-glucopyranose 6-phosphate(1-) + L-glutamate in the intracellular. L-glutamine:D-fructose-6-phosphate isomerase (deaminating) (EC 2.6.1.16), encoded by SeseC_01170 or SeseC_00795. KEGG R00768.
- H2O + L-glutamine zwitterion <-> NH4(+) + L-glutamate in the intracellular. L-Glutamine amidohydrolase (EC 1.4.1.13, 1.4.7.1, 3.5.1.2, 3.5.1.38, 4.3.3.6, 6.3.5.4, 6.3.5.5), encoded by SeseC_00331. KEGG R00256.
- H(+) + 2-oxoglutarate + L-glutamine zwitterion + NADPH <-> NADP(+) + 2 L-glutamate in the intracellular. L-Glutamate:NADP+ oxidoreductase (transaminating) (EC 1.4.1.13), encoded by SeseC_01432. KEGG R00114.
- oxaloacetate + L-glutamate <-> 2-oxoglutarate + L-aspartate(1-) in the intracellular. L-Aspartate:2-oxoglutarate aminotransferase (EC 2.6.1.1), encoded by SeseC_00453. KEGG R00355.
- pyruvate + L-aspartate(1-) <-> L-alanine zwitterion + oxaloacetate in the intracellular. L-alanine:oxaloacetate aminotransferase (EC 2.6.1.12), encoded by SeseC_00453. KEGG R00400.
- pyruvate + glycine <-> L-alanine zwitterion + glyoxylate in the intracellular. L-Alanine:glyoxylate aminotransferase (EC 2.6.1.44), encoded by SeseC_00453. KEGG R00369.
- H2O + L-alanine zwitterion + NAD(+) <-> H(+) + NADH(2-) + NH4(+) + pyruvate in the intracellular. L-Alanine:NAD+ oxidoreductase (deaminating) (EC 1.4.1.1), encoded by SeseC_00453. KEGG R00396.
- 3 H(+) + carbamoyl phosphate(2-) + 2 ADP + phosphate <-> CO(2) + NH4(+) + H2O + 2 ATP in the intracellular. Carbon-dioxide:ammonia ligase (ADP-forming,carbamate-phosphorylating) (EC 6.3.4.16), encoded by SeseC_00695. KEGG R00149.

Genes: SeseC_00030, SeseC_00043, SeseC_02463, SeseC_01475, SeseC_01477, SeseC_01479, SeseC_00696, SeseC_00449, SeseC_00453, SeseC_01432, SeseC_00331, SeseC_01170, SeseC_00795, SeseC_00695

Subsystem: Alanine, aspartate and glutamate metabolism